AGORA2 Pseudomonas putida LS46: genome-scale metabolic model of Pseudomonas putida LS46 (version 2.01)
AGORA2 reconstructs the metabolism of human-associated microbes: drafts from KBase/ModelSEED refined with the DEMETER pipeline (Heinken et al. 2023, PMID 36658342).

The model has 1743 reactions, 1480 metabolites and 1013 genes. Metabolites by compartment: cytoplasm 1144, extracellular 168, periplasm 168.
Reactions are grouped by the subsystem they have in other AGORA2 strains.

Subsystems (reactions, genes):
- Transport, periplasmatic: 371, 0
- Exchange/demand reaction: 184, 107
- Glycerophospholipid metabolism: 171, 23
- Fatty acid synthesis: 121, 32
- Nucleotide interconversion: 60, 36
- Valine, leucine, and isoleucine metabolism: 48, 43
- Arginine and proline metabolism: 36, 44
- Cell wall biosynthesis: 36, 24
- Vitamin B12 metabolism: 33, 30
- Lipopolysaccharide biosynthesis: 30, 21
- Glycolysis/gluconeogenesis: 28, 46
- Citric acid cycle: 23, 27
- Methionine and cysteine metabolism: 23, 36
- Folate metabolism: 23, 26
- Glycine, serine, alanine, and threonine metabolism: 23, 39
- Respiration: 23, 20
- Ubiquinone and other terpenoid-quinone biosynthesis: 21, 9
- Pentose phosphate pathway: 21, 21
- Lysine metabolism: 19, 17
- Histidine metabolism: 19, 28
- Peptide metabolism: 18, 4
- Phenylalanine metabolism: 18, 38
- Pyruvate metabolism: 17, 32
- NAD metabolism: 16, 17
- Pyrimidine catabolism: 16, 10
- Glyoxylate and dicarboxylate metabolism: 16, 29
- Biotin metabolism: 15, 8
- Vitamin B2 metabolism: 14, 18
- Terpenoid backbone biosynthesis: 14, 8
- Vitamin B6 metabolism: 13, 15
- Drug metabolism: 13, 4
- Thiamine metabolism: 13, 14
- Butanoate metabolism: 12, 18
- Purine catabolism: 12, 14
- CoA synthesis: 12, 12
- Purine synthesis: 12, 11
- Glutamate metabolism: 11, 19
- Tryptophan metabolism: 11, 19
- Benzoate degradation: 10, 14
- Alanine and aspartate metabolism: 10, 28
- Fatty acid oxidation: 9, 10
- Pyrimidine synthesis: 9, 18
- Heme synthesis: 9, 8
- Glutathione metabolism: 8, 10
- Propanoate metabolism: 8, 22
- Aminosugar metabolism: 8, 10
- Starch and sucrose metabolism: 8, 6
- Nitrogen metabolism: 8, 4
- Tyrosine metabolism: 7, 18
- Urea cycle: 7, 9
- Sulfur metabolism: 7, 12
- Fructose and mannose metabolism: 6, 8
- Beta-alanine metabolism: 5, 14
- Unassigned: 5, 6
- Pentose and glucuronate interconversions: 4, 6
- Nucleotide salvage pathway: 4, 4
- Ascorbate and aldarate metabolism: 4, 3
- Tetrahydrobiopterin metabolism: 4, 5
- Cholesterol metabolism: 3, 2
- Naphthalene degradation: 3, 1
- Inositol phosphate metabolism: 3, 1
- ROS detoxification: 3, 10
- Polycyclic aromatic hydrocarbon degradation: 2, 1
- Transport, extracellular: 2, 1
- Nucleotide sugar metabolism: 2, 3
- Galactose metabolism: 2, 5
- tRNA Charging: 2, 2
- Selenoamino acid metabolism: 2, 2
- Reactions with no subsystem: 2, 1
- Others: 2, 3
- Carbon fixation pathways in prokaryotes: 1, 5
- Phosphonate and phosphinate metabolism: 1, 1
- Aminobenzoate degradation: 1, 3
- Vitamin C metabolism: 1, 1
- Miscellaneous: 1, 1
- Biosynthesis of siderophore group nonribosomal peptides: 1, 3
- Aminophosphonate metabolism: 1, 1
- Oxidative phosphorylation: 1, 1
- Lipoate metabolism: 1, 1